De Novo Triacylglycerol Biosynthesis TG(22:0/14:0/22:4(7Z,10Z,13Z,16Z)) (SMP0169355)

Organism: Rattus norvegicus
Category: Metabolite Pathway / Metabolic
Propagated by homology from SMP0019492

Summary
A triglyceride (TG, triacylglycerol, TAG, or triacylglyceride) is an ester derived from glycerol and three fatty acids. Triglycerides are the main constituents of body fat in humans and other animals, as well as vegetable fat. They are also present in the blood to enable the bidirectional transference of adipose fat and blood glucose from the liver, and are a major component of human skin oils. (Wikipedia) De novo biosynthesis of triglycerides is also known as the phosphatidic acid pathway, and it is mainly associated with the liver and adipose tissue. All membrane-localized enzymes are coloured dark green in the image. First, dihydroxyacetone phosphate (or glycerone phosphate) from glycolysis is used by the cytosolic enzyme glycerol-3-phosphate dehydrogenase [NAD(+)] to synthesize sn-glycerol 3-phosphate. Second, the mitochondrial outer membrane enzyme glycerol-3-phosphate acyltransferase esterifies an acyl-group to the sn-1 position of sn-glycerol 3-phosphate to form 1-acyl-sn-glycerol 3-phosphate (lysophosphatidic acid or LPA). The next three steps are localized to the endoplasmic reticulum membrane. The enzyme 1-acyl-sn-glycerol-3-phosphate acyltransferase converts LPA into phosphatidic acid (1,2-diacyl-sn-glycerol 3-phosphate) by esterifying an acyl-group to the sn-2 position of the glycerol backbone. Next, magnesium-dependent phosphatidate phosphatase catalyzes the conversion of phosphatidic acid into diacylglycerol. Last, the enzyme diacylglycerol O-acyltransferase synthesizes triacylglycerol from diacylglycerol and a fatty acyl-CoA.

References
PMID 15057822, PMID 22673903